Pyrimidine metabolism in Gardnerella vaginalis
Subsystem of 2702.459 (emmamglass/bacterialvaginosis_interactions), a genome-scale metabolic model of Gardnerella vaginalis. It holds 34 reactions and 32 genes.
The model file names no subsystems; reactions are grouped by the subsystem or pathway that their identifiers have in BiGG, VMH, KEGG or MetaCyc, so a group may be only a fragment of its pathway.
The model names genes by KEGG entries, such as pas:Pars_2202. These are probably homologs, not this organism's own genes.

reaction | equation | compartment | EC | gene rule | PMID
P1,P4-Bis(5'-Uridyl)-Tetraphosphate Uridylohydrolase | UppppU + H2O → UTP + UMP + H+ | cytosol | 3.6.1.17 | pas:Pars_2202 or tth:TT_C1859 | -
CTP synthase | H2O + ATP + L-Glutamine + UTP → ADP + Phosphate + L-Glutamate + CTP + 2 H+ | cytosol | 6.3.4.2 | gvg:HMPREF0421_21084 | -
CTP aminohydrolase | H2O + CTP + H+ ⇌ NH3 + UTP | cytosol | 3.5.4.13 | gva:HMPREF0424_1348 | -
Utp:Ammonia Ligase (Adp-Forming) | ATP + NH3 + UTP → ADP + Phosphate + CTP + 2 H+ | cytosol | 6.3.4.2 | gvg:HMPREF0421_21084 | -
Rxnqt-4150 | H2O + UMP → Phosphate + Uridine | cytosol | 3.1.3.5 | bih:BIP78_1623 | -
Uridine:Phosphate Alpha-D-Ribosyltransferase | Uridine + Phosphate ⇌ Uracil + Ribose 1-phosphate | cytosol | 2.4.2.2, 2.4.2.3 | psyt:DSAG12_03462 | -
deoxyuridine:orthophosphate 2-deoxy-D-ribosyltransferase | Deoxyuridine + Phosphate ⇌ Uracil + deoxyribose-1-phosphate | cytosol | 2.4.2.1, 2.4.2.23, 2.4.2.3 | psyt:DSAG12_03462 | -
UMP diphosphorylase | Uracil + PRPP → PPi + H+ + UMP | cytosol | 2.4.2.9 | gvg:HMPREF0421_20089 | -
Ump Kinase | ATP + H+ + UMP ⇌ ADP + UDP | cytosol | 2.7.4.14, 2.7.4.22, 2.7.4.4 | cez:CBP52_04875 or gvg:HMPREF0421_20809 | -
dUTP:uridine 5'-phosphotransferase | Uridine + dUTP ⇌ H+ + UMP + dUDP | cytosol | 2.7.1.48 | - | -
2'-Deoxyuridine 5'-diphosphate:oxidized-thioredoxin | UDP + trdrd ⇌ dUDP + H2O + trdox | cytosol | 1.17.4.1 | naa:Nps_03390 or gva:HMPREF0424_0176 | -
ATP:dUMP phosphotransferase | ATP + H+ + dUMP ⇌ ADP + dUDP | cytosol | 2.7.4.4, 2.7.4.9 | gva:HMPREF0424_1272 | -
Thioredoxin Reductase (Nadph) | trdox + NADPH + H+ ⇌ trdrd + NADP | cytosol | 1.6.4.5, 1.8.1.9 | mcb:Mycch_2458 or gvg:HMPREF0421_20118 | -
2'-Deoxycytidine diphosphate:oxidized-thioredoxin 2'-oxidoreductase | CDP + trdrd ⇌ dCDP + H2O + trdox | cytosol | 1.17.4.1 | naa:Nps_03390 or gva:HMPREF0424_0176 | -
Cytidylate Kinase | ATP + H+ + dCMP ⇌ ADP + dCDP | cytosol | 2.7.4.14, 2.7.4.25 | cez:CBP52_04875 | -
OPRT | Orotidylic acid + PPi + H+ ⇌ PRPP + Orotate | cytosol | 2.4.2.10 | gvh:HMPREF9231_0811 or bla:BLA_0674 | -
(S)-Dihydroorotate:Nad+ Oxidoreductase | S-Dihydroorotate + NAD ⇌ NADH + H+ + Orotate | cytosol | 1.3.1.14, 1.3.3.2 | gva:HMPREF0424_0923 or hli:HLI_02060 | -
(S)-dihydroorotate:quinone oxidoreductase | Chinone + S-Dihydroorotate ⇌ Quinol + Orotate | cytosol | 1.3.5.2 | gva:HMPREF0424_0305 | -
5'-Nucleotidase (Dcmp) | dCMP + H2O → Deoxycytidine + Phosphate | cytosol | 3.1.3.-, 3.1.3.5 | bih:BIP78_1623 | -
Cytidine-5'-Monophosphate Phosphohydrolase | CMP + H2O → Cytidine + Phosphate | cytosol | 3.1.3.5, 3.1.3.91 | bih:BIP78_1623 | -
CARBPSYN-RXN | H2CO3 + H2O + 2 ATP + L-Glutamine → 2 ADP + Phosphate + L-Glutamate + 2 H+ + Carbamoylphosphate | cytosol | 6.3.5.5 | haxi:HAALTHF_04080n or gvh:HMPREF9231_0806 or gvg:HMPREF0421_20757 | -
ASPCARBTRANS-RXN | Carbamoylphosphate + L-Aspartate → N-Carbamoyl-L-aspartate + Phosphate + H+ | cytosol | 2.1.3.2 | gva:HMPREF0424_0927 | -
Dihydroorotase | H+ + N-Carbamoyl-L-aspartate ⇌ H2O + S-Dihydroorotate | cytosol | 3.5.2.3 | gva:HMPREF0424_0926 | -
ATP:pseudouridine 5'-phosphotransferase | Pseudouridine + ATP ⇌ Pseudouridine 5'-phosphate + ADP + H+ | cytosol | 2.7.1.83 | gva:HMPREF0424_0317 | -
Cytidylate Kinase | ATP + CMP + H+ ⇌ ADP + CDP | cytosol | 2.7.4.14, 2.7.4.25 | cez:CBP52_04875 | -
ODCase | H+ + Orotidylic acid → CO2 + UMP | cytosol | 4.1.1.23 | gvg:HMPREF0421_20759 or gva:HMPREF0424_0925 | -
Cytidine-5'-Monophosphate Phosphoribohydrolase | H2O + CMP ⇌ Cytosine + alpha-D-Ribose 5-phosphate | cytosol | 3.2.2.10 | lus:E5843_10880 | -
Dctp Deaminase | dCTP + H2O + H+ ⇌ NH3 + dUTP | cytosol | 3.5.4.13 | gva:HMPREF0424_1348 | -
Dutp Pyrophosphatase | dUTP + H2O → dUMP + PPi + 2 H+ | cytosol | 3.6.1.19, 3.6.1.23 | gva:HMPREF0424_0703 or cst:CLOST_0588 or gva:HMPREF0424_0340 | -
5'-Nucleotidase (Dump) | H2O + dUMP → Phosphate + Deoxyuridine | cytosol | 3.1.3.5 | bih:BIP78_1623 | -
5,10-Methylenetetrahydrofolate:dUMP C-methyltransferase | 5-10-Methylenetetrahydrofolate + dUMP → dTMP + Dihydrofolate | cytosol | 2.1.1.45 | gva:HMPREF0424_0404 | -
5'-nucleotidase (dTMP) | dTMP + H2O → Thymidine + Phosphate | cytosol | 3.1.3.35, 3.1.3.5 | bih:BIP78_1623 | -
Thymidylate Kinase | ATP + H+ + dTMP ⇌ dTDP + ADP | cytosol | 2.7.4.12, 2.7.4.13, 2.7.4.9 | gva:HMPREF0424_1272 | -
Atp:Dtdp Phosphotransferase | ATP + dTDP ⇌ TTP + ADP | cytosol | 2.7.4.6 | - | -